Vitamin B6 metabolism in an organism or community that the file does not name
Subsystem of bin45.mdl (vicru93/Community-scale-metabolic-modelling-in-AD), a genome-scale metabolic model of an organism or community that the file does not name. It holds 6 reactions and 10 genes.
The model file names no subsystems; reactions are grouped by the subsystem or pathway that their identifiers have in BiGG, VMH, KEGG or MetaCyc, so a group may be only a fragment of its pathway.

reaction | equation | compartment | EC | gene rule | PMID
rxn00124_c0: ATP:pyridoxal 5'-phosphotransferase | ATP + Pyridoxal => ADP + Pyridoxal phosphate + H+ | cytosol | 2.7.1.35 | bin45_IDBA_re-assembly_contigs.fa_assembly.RAST.CDS.1499_mRNA and bin45_IDBA_re-assembly_contigs.fa_assembly.RAST.CDS.1499 | -
rxn03446_c0: O-Phospho-4-hydroxy-L-threonine phospho-lyase (adding water) | H2O + 4-(Phosphonooxy)-threonine => Phosphate + 4-Hydroxy-L-threonine | cytosol | 4.2.3.1 | bin45_IDBA_re-assembly_contigs.fa_assembly.RAST.CDS.1010 and bin45_IDBA_re-assembly_contigs.fa_assembly.RAST.CDS.1010_mRNA | -
rxn01396_c0: ATP:pyridoxine 5'-phosphotransferase | ATP + Pyridoxol => ADP + H+ + Pyridoxine phosphate | cytosol | 2.7.1.-, 2.7.1.35 | bin45_IDBA_re-assembly_contigs.fa_assembly.RAST.CDS.1499_mRNA and bin45_IDBA_re-assembly_contigs.fa_assembly.RAST.CDS.1499 | -
rxn01807_c0: ATP:pyridoxal 5'-phosphotransferase | ATP + PM => ADP + H+ + Pyridoxamine phosphate | cytosol | 2.7.1.35 | bin45_IDBA_re-assembly_contigs.fa_assembly.RAST.CDS.1499_mRNA and bin45_IDBA_re-assembly_contigs.fa_assembly.RAST.CDS.1499 | -
rxn05144_c0: Pyridoxal 5-phosphate synthase | L-Glutamine + Glyceraldehyde3-phosphate + D-Ribulose5-phosphate => 3 H2O + Phosphate + Pyridoxal phosphate + L-Glutamate + H+ | cytosol | - | bin45_IDBA_re-assembly_contigs.fa_assembly.RAST.CDS.591_mRNA and bin45_IDBA_re-assembly_contigs.fa_assembly.RAST.CDS.590 and bin45_IDBA_re-assembly_contigs.fa_assembly.RAST.CDS.590_mRNA and bin45_IDBA_re-assembly_contigs.fa_assembly.RAST.CDS.591 | -
rxn03445_c0: O-Phospho-4-hydroxy-L-threonine:2-oxoglutarate aminotransferase | 2-Oxoglutarate + 4-(Phosphonooxy)-threonine <=> L-Glutamate + 2-Oxo-3-hydroxy-4-phosphobutanoate | cytosol | 2.6.1.52 | bin45_IDBA_re-assembly_contigs.fa_assembly.RAST.CDS.131_mRNA and bin45_IDBA_re-assembly_contigs.fa_assembly.RAST.CDS.131 | -

Genes: bin45_IDBA_re-assembly_contigs.fa_assembly.RAST.CDS.1499_mRNA, bin45_IDBA_re-assembly_contigs.fa_assembly.RAST.CDS.1499, bin45_IDBA_re-assembly_contigs.fa_assembly.RAST.CDS.1010, bin45_IDBA_re-assembly_contigs.fa_assembly.RAST.CDS.1010_mRNA, bin45_IDBA_re-assembly_contigs.fa_assembly.RAST.CDS.591_mRNA, bin45_IDBA_re-assembly_contigs.fa_assembly.RAST.CDS.590, bin45_IDBA_re-assembly_contigs.fa_assembly.RAST.CDS.590_mRNA, bin45_IDBA_re-assembly_contigs.fa_assembly.RAST.CDS.591, bin45_IDBA_re-assembly_contigs.fa_assembly.RAST.CDS.131_mRNA, bin45_IDBA_re-assembly_contigs.fa_assembly.RAST.CDS.131